Carbohydrates and related molecules in an organism or community that the file does not name
Subsystem of MYb176 (Mvgnu/glyclact), a genome-scale metabolic model of an organism or community that the file does not name. It holds 9 reactions and 6 genes.
The model file names no subsystems; reactions are grouped by the subsystem or pathway that their identifiers have in BiGG, VMH, KEGG or MetaCyc, so a group may be only a fragment of its pathway.

reaction | equation | compartment | EC | gene rule | PMID
Beta glucosidase  cellobiose | Cellobiose + H2O -> 2 D-Glucose | extracellular space | 3.2.1.21, 3.2.1.74 | GAPJFNCP_00196 or GAPJFNCP_01144 | -
Beta glucosidase  methyl alpha D glucoside | H2O + Alpha Methyl D glucoside -> D-Glucose + Methanol | extracellular space | 3.2.1.21 | GAPJFNCP_01144 | -
Beta glucosidase | H2O + Beta Methylglucoside -> D-Glucose + Methanol | extracellular space | 3.2.1.21 | GAPJFNCP_01144 | -
FORAMD | Formamide + H2O -> Formate + Ammonium | cytosol | 3.5.1.49 | GAPJFNCP_03452 | -
Gluconokinase | ATP + D Gluconate <-> 6-Phospho-D-gluconate + ADP + H+ | cytosol | 2.7.1.12 | - | -
Methyl cis aconitase | 2-Methylcitrate <-> Methylisocitrate | cytosol | - | - | -
B phosphoglucomutase | Beta D glucose 6 phosphate <-> Beta D Glucose 1 phosphate | cytosol | 5.4.2.6 | - | -
Salicin 6 phosphate glucohydrolase | H2O + Salicin 6-phosphate -> 2 Hydroxymethyl phenol + D-Glucose 6-phosphate | cytosol | 3.2.1.86 | GAPJFNCP_01022 or GAPJFNCP_03564 or (GAPJFNCP_03049 and GAPJFNCP_03564) | -
Succinate dehydrogenase | FADH2 [cytosol] + 2 H+ [extracellular space] + Menaquinone 7 [cytosol] -> FAD [cytosol] + 2 H+ [cytosol] + Menaquinol 7 [cytosol] | several | - | - | -